One subsystem of BIGb0393 (Mvgnu/glyclact), a genome-scale metabolic model of an organism or community that the file does not name: 5 reactions and 5 genes.
The model file names no subsystems; reactions are grouped by the subsystem or pathway that their identifiers have in BiGG, VMH, KEGG or MetaCyc, so a group may be only a fragment of its pathway.

reaction | equation | compartment | EC | gene rule | PMID
ALAS | Glycine + H+ + Succinyl-CoA ⇌ 5-Amino-4-oxopentanoate + CO2 + Coenzyme A | cytosol | - | - | -
BEF | Betaine aldehyde + Flavin adenine dinucleotide oxidized + H2O → Flavin adenine dinucleotide reduced + Glycine betaine + H+ | cytosol | - | MLEJPJDI_04088 | -
Betaine-aldehyde dehydrogenase | Betaine aldehyde + H2O + Nicotinamide adenine dinucleotide → Glycine betaine + 2 H+ + Nicotinamide adenine dinucleotide - reduced | cytosol | 1.2.1.8 | MLEJPJDI_04089 or MLEJPJDI_04125 | -
DABAAT | L-2,4-Diaminobutanoate + 2-Oxoglutarate + H+ → L-Aspartate 4-semialdehyde + L-Glutamate | cytosol | 2.6.1.76 | MLEJPJDI_04242 | -
Serine racemase | L-Serine ⇌ D-Serine | cytosol | 5.1.1.10, 5.1.1.18 | MLEJPJDI_01910 | -

Subsystem: Glycine, serine and threonine metabolism